1262999.0 (lanl/friendlyNets): Fatty acid elongation
Organism: Firmicutes bacterium CAG:103
6 reactions and 1 gene.
The model file names no subsystems; reactions are grouped by the subsystem or pathway that their identifiers have in BiGG, VMH, KEGG or MetaCyc, so a group may be only a fragment of its pathway.

1. (S)-Hydroxydecanoyl-CoA hydro-lyase, EC 4.2.1.17, 4.2.1.74
   (S)-Hydroxydecanoyl-CoA <=> (2E)-Decenoyl-CoA + H2O  (cytosol)
   Genes: CCX46386.1

2. (S)-3-Hydroxydodecanoyl-CoA hydro-lyase, EC 4.2.1.17, 4.2.1.74
   (S)-3-Hydroxydodecanoyl-CoA <=> H2O + (2E)-Dodecenoyl-CoA  (cytosol)
   Genes: CCX46386.1

3. (S)-3-Hydroxyhexadecanoyl-CoA hydro-lyase, EC 4.2.1.17, 4.2.1.74
   (S)-3-Hydroxyhexadecanoyl-CoA <=> (2E)-Hexadecenoyl-CoA + H2O  (cytosol)
   Genes: CCX46386.1

4. (S)-Hydroxyoctanoyl-CoA hydro-lyase, EC 4.2.1.17, 4.2.1.74
   (S)-Hydroxyoctanoyl-CoA <=> H2O + (2E)-Octenoyl-CoA  (cytosol)
   Genes: CCX46386.1

5. (S)-3-Hydroxytetradecanoyl-CoA hydro-lyase, EC 4.2.1.17, 4.2.1.74
   (S)-3-Hydroxytetradecanoyl-CoA <=> (2E)-Tetradecenoyl-CoA + H2O  (cytosol)
   Genes: CCX46386.1

6. (S)-Hydroxyhexanoyl-CoA hydro-lyase, EC 4.2.1.-, 4.2.1.17, 4.2.1.74
   (S)-Hydroxyhexanoyl-CoA <=> H2O + (2E)-Hexenoyl-CoA  (cytosol)
   Genes: CCX46386.1